AGORA2 Staphylococcus aureus M1: NAD metabolism
Organism: Staphylococcus aureus M1
10 reactions and 8 genes.

1. NAD Kinase (NADK), EC 2.7.1.23
   ATP + Nicotinamide adenine dinucleotide => ADP + proton + Nicotinamide adenine dinucleotide phosphate  (cytosol)
   Genes: BN843_RS04790

2. NAD kinase (dTTP) (NADK2), EC 2.7.1.23
   dTTP + Nicotinamide adenine dinucleotide => dTDP + proton + Nicotinamide adenine dinucleotide phosphate  (cytosol)
   Genes: BN843_RS04790

3. Purine-Nucleoside Phosphorylase (PNP), EC 2.4.2.-, 2.4.2.1
   hydrogenphosphate + N-Ribosylnicotinamide <=> proton + Nicotinamide + alpha-D-Ribose 1-phosphate  (cytosol)
   Genes: BN843_RS00725 or BN843_RS11530

4. nicotinamidase (NNAM), EC 3.5.1.19
   Water + Nicotinamide => Nicotinate + Ammonium  (cytosol)
   Genes: BN843_RS10355

5. NAPRTase (NAPRT), EC 2.4.2.11
   proton + Nicotinate + 5-Phospho-alpha-D-ribose 1-diphosphate => Nicotinate D-ribonucleotide + Diphosphate  (cytosol)
   Genes: BN843_RS10325

6. Nicotinate-Nucleotide Adenylyltransferase (NNATr), EC 2.7.7.1, 2.7.7.18
   ATP + proton + Nicotinate D-ribonucleotide => Deamino-NAD+ + Diphosphate  (cytosol)
   Genes: 1305598.3.1580_4.peg

7. NAD synthase (nh3) (NADS1), EC 6.3.1.5, 6.3.5.1
   ATP + Deamino-NAD+ + Ammonium => AMP + proton + Nicotinamide adenine dinucleotide + Diphosphate  (cytosol)
   Genes: 1305598.3.1901.peg

8. Nicotinate-nucleotide dimethylbenzimidazole phosphoribosyltransferase (NNDMBRT), EC 2.4.2.21
   5,6-Dimethylbenzimidazole + Nicotinate D-ribonucleotide => N1-(5-Phospho-alpha-D-ribosyl)-5,6-dimethylbenzimidazole + proton + Nicotinate  (cytosol)

9. nucleotide phosphatase (NP1_r), EC 2.4.2.1
   proton + Nicotinate + alpha-D-Ribose 1-phosphate <=> Nicotinate D-ribonucleoside + hydrogenphosphate  (cytosol)
   Genes: BN843_RS00725 or BN843_RS11530

10. Nicotinate D-Ribonucleotide Phosphohydrolase (NT5C), EC 3.1.3.-, 3.1.3.5
   Water + Nicotinate D-ribonucleotide => Nicotinate D-ribonucleoside + hydrogenphosphate  (cytosol)
   Genes: BN843_RS00120

Genes: BN843_RS04790, 1305598.3.1901.peg, BN843_RS10325, BN843_RS10355, 1305598.3.1580_4.peg, BN843_RS00725, BN843_RS11530, BN843_RS00120